One subsystem of SRR9206183.asm1 (Gibbons-Lab/2021_microbiome_course_data), a genome-scale metabolic model of an organism or community that the file does not name: 4 reactions and 2 genes.
The model file names no subsystems; reactions are grouped by the subsystem or pathway that their identifiers have in BiGG, VMH, KEGG or MetaCyc, so a group may be only a fragment of its pathway.

1. Alpha-glucuronidase, de-branching xylan
   H2O + Xylan (4 backbone units, 1 glcur side chain) <-> D-Glucuronate + Xylotetraose  (cytosol)
   MetaNetX MNXR100232

2. Exo-xylosidase
   3 H2O + Xylotetraose <-> 4 D-Xylose  (cytosol)
   Genes: k141_111_170 or k141_40_25
   MetaNetX MNXR105258

3. Exo-xylosidase
   2 H2O + Xylotriose <-> 3 D-Xylose  (cytosol)
   Genes: k141_111_170 or k141_40_25
   MetaNetX MNXR105259

4. Exo-xylosidase
   H2O + Xylobiose <-> 2 D-Xylose  (cytosol)
   Genes: k141_111_170 or k141_40_25
   MetaNetX MNXR105260

Genes: k141_111_170, k141_40_25

Subsystem: Xylan Metabolism